One subsystem of Lactobacillus reuteri ATCC 53608 (Tjmoutinho/Lactobacillus), a genome-scale metabolic model of Limosilactobacillus reuteri subsp. suis: 12 reactions and 13 genes.
The model file names no subsystems; reactions are grouped by the subsystem or pathway that their identifiers have in BiGG, VMH, KEGG or MetaCyc, so a group may be only a fragment of its pathway.

reaction | equation | compartment | EC | gene rule | PMID
ATP:L-aspartate 4-phosphotransferase | ATP + L-Aspartate <=> ADP + 4-Phospho-L-aspartate | cytosol | 2.7.2.4 | 927703_._3_._peg_._335 | -
L-Aspartate-4-semialdehyde:NADP+ oxidoreductase (phosphorylating) | NADPH + H+ + 4-Phospho-L-aspartate => NADP + Phosphate + L-Aspartate4-semialdehyde | cytosol | 1.2.1.11 | 927703_._3_._peg_._328 or 927703_._3_._peg_._328 | -
ATP:(R)-glycerate 3-phosphotransferase | ATP + Glycerate <=> ADP + H+ + 3-Phosphoglycerate | cytosol | 2.7.1.31 | 927703_._3_._peg_._325 | -
rxn12191 | NADP + Choline <=> NADPH + H+ + Betaine aldehyde | cytosol | 1.1.1.-, 1.1.1.1 | 927703_._3_._peg_._1737 or 927703_._3_._peg_._653 or 927703_._3_._peg_._692 | -
choline dehydrogenase | NAD + Choline <=> NADH + H+ + Betaine aldehyde | cytosol | 1.1.1.1 | 927703_._3_._peg_._1737 or 927703_._3_._peg_._653 or 927703_._3_._peg_._692 | -
L-cystathionine cysteine-lyase (deaminating; 2-oxobutanoate-forming) | H2O + Cystathionine => NH3 + L-Cysteine + 2-Oxobutyrate | cytosol | 4.4.1.1 | 927703_._3_._peg_._1463 | -
L-serine hydro-lyase (adding hydrogen sulfide, L-cysteine-forming) | L-Serine + H+ + H2S <=> H2O + L-Cysteine | cytosol | 4.2.1.22 | 927703_._3_._peg_._712 | -
L-threonine acetaldehyde-lyase (glycine-forming) | Glycine + Acetaldehyde => L-Threonine | cytosol | 4.1.2.5 | - | -
L-serine ammonia-lyase | L-Serine => NH3 + Pyruvate | cytosol | 4.2.1.13, 4.3.1.17, 4.3.1.19 | 927703_._3_._peg_._1137 and 927703_._3_._peg_._1138 | -
5,10-Methylenetetrahydrofolate:glycine hydroxymethyltransferase | H2O + Glycine + 5-10-Methylenetetrahydrofolate <=> L-Serine + Tetrahydrofolate | cytosol | 2.1.2.1 | 927703_._3_._peg_._1594 | -
L-serine hydro-lyase [adding 1-C-(indol-3-yl)glycerol 3-phosphate; L-tryptophan and glyceraldehyde-3-phosphate-forming] | L-Serine + Indoleglycerol phosphate => H2O + L-Tryptophan + Glyceraldehyde3-phosphate | cytosol | 4.2.1.20 | 927703_._3_._peg_._825 | -
S-aminomethyldihydrolipoylprotein:(6S)-tetrahydrofolate aminomethyltransferase (ammonia-forming) | Tetrahydrofolate + S-Aminomethyldihydrolipoylprotein => NH3 + 5-10-Methylenetetrahydrofolate + Dihydrolipolprotein | cytosol | 2.1.2.10 | 927703_._3_._peg_._1347 | -

Subsystem: Glycine, serine and threonine metabolism